Cardiolipin Biosynthesis CL(15:0/16:0/20:1(11Z)/22:0) (SMP0097848, PW098871)

Organism: Drosophila melanogaster
Category: Metabolite Pathway / Metabolic

Summary
Cardiolipin (CL) is an important component of the inner mitochondrial membrane where it constitutes about 20% of the total lipid composition. It is essential for the optimal function of numerous enzymes that are involved in mitochondrial energy metabolism (Wikipedia). Cardiolipin biosynthesis occurs mainly in the mitochondria, but there also exists an alternative synthesis route for CDP-diacylglycerol that takes place in the endoplasmic reticulum. This second route may supplement this pathway. All membrane-localized enzymes are coloured dark green in the image. First, dihydroxyacetone phosphate (or glycerone phosphate) from glycolysis is used by the cytosolic enzyme glycerol-3-phosphate dehydrogenase [NAD(+)] to synthesize sn-glycerol 3-phosphate. Second, the mitochondrial outer membrane enzyme glycerol-3-phosphate acyltransferase esterifies an acyl-group to the sn-1 position of sn-glycerol 3-phosphate to form 1-acyl-sn-glycerol 3-phosphate (lysophosphatidic acid or LPA). Third, the enzyme 1-acyl-sn-glycerol-3-phosphate acyltransferase converts LPA into phosphatidic acid (PA or 1,2-diacyl-sn-glycerol 3-phosphate) by esterifying an acyl-group to the sn-2 position of the glycerol backbone. PA is then transferred to the inner mitochondrial membrane to continue cardiolipin synthesis. Fourth, magnesium-dependent phosphatidate cytidylyltransferase catalyzes the conversion of PA into CDP-diacylglycerol. Fifth, CDP-diacylglycerol--glycerol-3-phosphate 3-phosphatidyltransferase synthesizes phosphatidylglycerophosphate (PGP). Sixth, phosphatidylglycerophosphatase and protein-tyrosine phosphatase dephosphorylates PGP to form phosphatidylglycerol (PG). Last, cardiolipin synthase catalyzes the synthesis of cardiolipin by transferring a phosphatidyl group from a second CDP-diacylglycerol to PG. It requires a divalent metal cation cofactor.

Reactions and transport
1. NADH + Dihydroxyacetone phosphate + Hydrogen Ion => NAD + Glycerol 3-phosphate; enzyme: Glycerol-3-phosphate dehydrogenase [NAD(+)], cytoplasmic (Gpdh)
2. Pentadecanoyl-CoA + Glycerol 3-phosphate => Coenzyme A + LPA(15:0/0:0); enzyme: BcDNA.GH07066 (mino)
3. Palmityl-CoA + LPA(15:0/0:0) => Coenzyme A + PA(15:0/16:0); enzyme: 1-acyl-sn-glycerol-3-phosphate acyltransferase (Agpat1)
4. Transport: PA(15:0/16:0) [Mitochondrial Outer Membrane] => PA(15:0/16:0) [Mitochondrial Inner Membrane]
5. Cytidine triphosphate + PA(15:0/16:0) => CDP-DG(15:0/16:0) + Pyrophosphate; enzyme: Phosphatidate cytidylyltransferase (CdsA-RA); EC 2.7.7.41
6. CDP-DG(15:0/16:0) + Glycerol 3-phosphate => Cytidine monophosphate + PGP(15:0/16:0); enzyme: CDP-diacylglycerol--glycerol-3-phosphate 3-phosphatidyltransferase (PL D); EC 2.7.8.5
7. PGP(15:0/16:0) + Water => PG(15:0/16:0) + Phosphate; enzyme: Phosphatidylglycerophosphatase and protein-tyrosine phosphatase 1 (PTPMT1)
8. PG(15:0/16:0) + CDP-DG(20:1(11Z)/22:0) => Cytidine monophosphate + CL(15:0/16:0/20:1(11Z)/22:0); enzyme: Probable cardiolipin synthase (CMP-forming) (CLS)

Linked pathways
Glycolysis via Dihydroxyacetone phosphate

Proteins
Phosphatidate cytidylyltransferase (CdsA-RA, B6IDT4); BcDNA.GH07066 (mino, Q9Y137); 1-acyl-sn-glycerol-3-phosphate acyltransferase (Agpat1, Q9VYJ4); Glycerol-3-phosphate dehydrogenase [NAD(+)], cytoplasmic (Gpdh, Q9VML0); CDP-diacylglycerol--glycerol-3-phosphate 3-phosphatidyltransferase (PL D, Q9VE36); Phosphatidylglycerophosphatase and protein-tyrosine phosphatase 1 (PTPMT1, Q9VCI6); Probable cardiolipin synthase (CMP-forming) (CLS, Q9VBN4)

Metabolites
CDP-DG(15:0/16:0); CDP-DG(20:1(11Z)/22:0); CL(15:0/16:0/20:1(11Z)/22:0); Coenzyme A; Cytidine monophosphate; Cytidine triphosphate; Dihydroxyacetone phosphate; Glycerol 3-phosphate; Hydrogen Ion; LPA(15:0/0:0); NAD; NADH; PA(15:0/16:0); PG(15:0/16:0); PGP(15:0/16:0); Palmityl-CoA; Pentadecanoyl-CoA; Phosphate; Pyrophosphate; Water

References
PMID 21676256, PMID 22409430, PMID 21985965, PMID 10731132, PMID 12537568, PMID 12537572